Transport, Outer Membrane Porin in an organism or community that the file does not name (part 2 of 2)
Subsystem of 160 (SBRG/bigg_models), a genome-scale metabolic model of an organism or community that the file does not name. It holds 271 reactions and 5 genes.

- Glycerol 3-phosphate [extracellular] <=> Glycerol 3-phosphate [periplasm]. Glycerol-3-phosphate transport via diffusion (extracellular to periplasm), encoded by SBO_0247 or SBO_2220 or SBO_1689 or SBO_2092.
- (R)-Glycerate [extracellular] <=> (R)-Glycerate [periplasm]. D-glycerate transport via diffusion (extracellular to periplasm), encoded by SBO_0247 or SBO_2220 or SBO_1689 or SBO_2092.
- Glycolate [extracellular] <=> Glycolate [periplasm]. Glycolate transport via diffusion (extracellular to periplasm), encoded by SBO_0247 or SBO_2220 or SBO_1689 or SBO_2092.
- Glycerol [extracellular] <=> Glycerol [periplasm]. Glycerol transport via diffusion (extracellular to periplasm), encoded by SBO_0247 or SBO_2220 or SBO_1689 or SBO_2092.
- Glycine [extracellular] <=> Glycine [periplasm]. Glycine transport via diffusion (extracellular to periplasm), encoded by SBO_0247 or SBO_2220 or SBO_1689 or SBO_2092.
- GMP [extracellular] <=> GMP [periplasm]. GMP transport via diffusion (extracellular to periplasm), encoded by SBO_1689 or SBO_2092 or SBO_0247 or SBO_2220.
- Guanosine [extracellular] <=> Guanosine [periplasm]. Guanosine transport via diffusion (extracellular to periplasm), encoded by SBO_0247 or SBO_2220 or SBO_1689 or SBO_2092.
- Oxidized glutathione [extracellular] <=> Oxidized glutathione [periplasm]. Glutathione (ox) transport via diffusion (extracellular to periplasm), encoded by SBO_0247 or SBO_2220 or SBO_1689 or SBO_2092.
- Reduced glutathione [extracellular] <=> Reduced glutathione [periplasm]. Glutathione transport via diffusion (extracellular to periplasm), encoded by SBO_0247 or SBO_2220 or SBO_1689 or SBO_2092.
- GTP [extracellular] <=> GTP [periplasm]. GTP transport via diffusion (extracellular to periplasm), encoded by SBO_0247 or SBO_2220 or SBO_1689 or SBO_2092.
- Hydrogen peroxide [extracellular] <=> Hydrogen peroxide [periplasm]. Hydrogen peroxide transport via diffusion (external), encoded by SBO_0247 or SBO_2220 or SBO_1689 or SBO_2092.
- H2O [extracellular] <=> H2O [periplasm]. H2O transport via diffusion (extracellular to periplasm), encoded by SBO_2274 or SBO_2092 or SBO_0247 or SBO_1689 or SBO_2220 (can also be spontaneous).
- Hydrogen sulfide [extracellular] <=> Hydrogen sulfide [periplasm]. H2s transport via diffusion (extracellular to periplasm), encoded by SBO_0247 or SBO_2220 or SBO_1689 or SBO_2092.
- H2 [extracellular] <=> H2 [periplasm]. Hydrogen transport via diffusion (extracellular to periplasm), encoded by SBO_0247 or SBO_2220 or SBO_1689 or SBO_2092.
- 3-hydroxycinnamic acid [extracellular] <=> 3-hydroxycinnamic acid [periplasm]. 3-hydroxycinnamic acid transport via diffusion (extracellular to periplasm), encoded by SBO_0247 or SBO_2220 or SBO_1689 or SBO_2092.
- Hg2+ [extracellular] <=> Hg2+ [periplasm]. Mercury (Hg+2) transport via diffusion (extracellular to periplasm), encoded by SBO_0247 or SBO_2220 or SBO_1689 or SBO_2092.
- L-Histidine [extracellular] <=> L-Histidine [periplasm]. L-histidine transport via diffusion (extracellular to periplasm), encoded by SBO_0247 or SBO_2220 or SBO_1689 or SBO_2092.
- L-Homoserine [extracellular] <=> L-Homoserine [periplasm]. L-homoserine transport via diffusion (extracellular to periplasm), encoded by SBO_0247 or SBO_2220 or SBO_1689 or SBO_2092.
- 3-(3-hydroxy-phenyl)propionate [extracellular] <=> 3-(3-hydroxy-phenyl)propionate [periplasm]. 3-(3-hydroxyphenyl)propionate transport via diffusion (extracellular to periplasm), encoded by SBO_2220 or SBO_1689 or SBO_2092 or SBO_0247.
- Hexanoate (n-C6:0) [extracellular] <=> Hexanoate (n-C6:0) [periplasm]. Hexanoate transport via diffusion (extracellular to periplasm), encoded by SBO_2092 or SBO_0247 or SBO_2220 or SBO_1689.
- Hypoxanthine [extracellular] <=> Hypoxanthine [periplasm]. Hypoxanthine transport via diffusion (extracellular to periplasm), encoded by SBO_0247 or SBO_2220 or SBO_1689 or SBO_2092.
- H+ [extracellular] <=> H+ [periplasm]. Proton transport via diffusion (extracellular to periplasm), encoded by SBO_2220 or SBO_1689 or SBO_2092 or SBO_0247.
- L-Idonate [extracellular] <=> L-Idonate [periplasm]. L-idonate transport via diffusion (extracellular to periplasm), encoded by SBO_0247 or SBO_2220 or SBO_1689 or SBO_2092.
- L-Isoleucine [extracellular] <=> L-Isoleucine [periplasm]. L-isoleucine transport via diffusion (extracellular to periplasm), encoded by SBO_0247 or SBO_2220 or SBO_1689 or SBO_2092.
- IMP [extracellular] <=> IMP [periplasm]. IMP transport via diffusion (extracellular to periplasm), encoded by SBO_0247 or SBO_2220 or SBO_1689 or SBO_2092.
- Indole [extracellular] <=> Indole [periplasm]. Indole transport via diffusion (extracellular to periplasm), encoded by SBO_0247 or SBO_2220 or SBO_1689 or SBO_2092.
- myo-Inositol [extracellular] <=> myo-Inositol [periplasm]. Inositol transport via diffusion (extracellular to periplasm), encoded by SBO_0247 or SBO_2220 or SBO_1689 or SBO_2092.
- Isethionic acid [extracellular] <=> Isethionic acid [periplasm]. Isethionate transport via diffusion (extracellular to periplasm), encoded by SBO_0247 or SBO_2220 or SBO_1689 or SBO_2092.
- potassium [extracellular] <=> potassium [periplasm]. Potassium transport via diffusion (extracellular to periplasm), encoded by SBO_0247 or SBO_2220 or SBO_1689 or SBO_2092.
- L-Lactate [extracellular] <=> L-Lactate [periplasm]. L-LACtex, encoded by SBO_2220 or SBO_1689 or SBO_2092 or SBO_0247.
- L-alanine-D-glutamate [extracellular] <=> L-alanine-D-glutamate [periplasm]. L-alanyl-D-glutamate transport via diffusion (extracellular to periplasm), encoded by SBO_2092 or SBO_1689 or SBO_0247 or SBO_2220.
- L-alanine-L-glutamate [extracellular] <=> L-alanine-L-glutamate [periplasm]. L-alanyl-L-glutamate transport via diffusion (extracellular to periplasm), encoded by SBO_2092 or SBO_1689 or SBO_0247 or SBO_2220.
- Lactose [extracellular] <=> Lactose [periplasm]. Lactose transport via diffusion (extracellular to periplasm), encoded by SBO_0247 or SBO_2220 or SBO_1689 or SBO_2092.
- L-Leucine [extracellular] <=> L-Leucine [periplasm]. L-leucine transport via diffusion (extracellular to periplasm), encoded by SBO_0247 or SBO_2220 or SBO_1689 or SBO_2092.
- Lipoate [extracellular] <=> Lipoate [periplasm]. Lipoate transport via diffusion (extracellular to periplasm), encoded by SBO_1689 or SBO_2092 or SBO_2220 or SBO_0247.
- L-Lysine [extracellular] <=> L-Lysine [periplasm]. L-lysine transport via diffusion (extracellular to periplasm), encoded by SBO_0247 or SBO_2220 or SBO_1689 or SBO_2092.
- L-Lyxose [extracellular] <=> L-Lyxose [periplasm]. L-Lyxose transport via diffusion (extracellular to periplasm), encoded by SBO_0247 or SBO_2220 or SBO_1689 or SBO_2092.
- D-Malate [extracellular] <=> D-Malate [periplasm]. D-Malate transport via diffusion (extracellular to periplasm), encoded by SBO_2092 or SBO_1689 or SBO_0247 or SBO_2220.
- L-Malate [extracellular] <=> L-Malate [periplasm]. Malate transport via diffusion (extracellular to periplasm), encoded by SBO_0247 or SBO_2220 or SBO_1689 or SBO_2092.
- D-Mannose 6-phosphate [extracellular] <=> D-Mannose 6-phosphate [periplasm]. Mannose 6-phosphate transport via diffusion (extracellular to periplasm), encoded by SBO_0247 or SBO_2220 or SBO_1689 or SBO_2092.
- 2(alpha-D-Mannosyl)-D-glycerate [extracellular] <=> 2(alpha-D-Mannosyl)-D-glycerate [periplasm]. 2-O-alpha-mannosyl-D-glycerate transport via diffusion (extracellular to periplasm), encoded by SBO_0247 or SBO_2220 or SBO_1689 or SBO_2092.
- D-Mannose [extracellular] <=> D-Mannose [periplasm]. D-mannose transport via diffusion (extracellular to periplasm), encoded by SBO_0247 or SBO_2220 or SBO_1689 or SBO_2092.
- Melibiose [extracellular] <=> Melibiose [periplasm]. Melibiose transport via diffusion (extracellular to periplasm), encoded by SBO_0247 or SBO_2220 or SBO_1689 or SBO_2092.
- Methanol [extracellular] <=> Methanol [periplasm]. Methanol transport via diffusion (extracellular to periplasm), encoded by SBO_1689 or SBO_2220 or SBO_2092 or SBO_0247.
- D-Methionine [extracellular] <=> D-Methionine [periplasm]. D-methionine transport via diffusion (extracellular to periplasm), encoded by SBO_0247 or SBO_2220 or SBO_1689 or SBO_2092.
- L-Methionine Sulfoxide [extracellular] <=> L-Methionine Sulfoxide [periplasm]. L-methionine S-oxide diffusion (extracellular), encoded by SBO_0247 or SBO_2220 or SBO_1689 or SBO_2092.
- L-methionine-R-sulfoxide [extracellular] <=> L-methionine-R-sulfoxide [periplasm]. L-methionine R-oxide diffusion (extracellular), encoded by SBO_0247 or SBO_2220 or SBO_1689 or SBO_2092.
- L-Methionine [extracellular] <=> L-Methionine [periplasm]. L-methionine transport via diffusion (extracellular to periplasm), encoded by SBO_0247 or SBO_2220 or SBO_1689 or SBO_2092.
- magnesium [extracellular] <=> magnesium [periplasm]. Magnesium (Mg+2) transport via diffusion (extracellular to periplasm), encoded by SBO_0247 or SBO_2220 or SBO_1689 or SBO_2092.
- minocycline [extracellular] <=> minocycline [periplasm]. Minocycline transport via diffusion (extracellular to periplasm), encoded by SBO_1689 or SBO_2092 or SBO_2220 or SBO_0247.
- S-Methyl-L-methionine [extracellular] <=> S-Methyl-L-methionine [periplasm]. S-methyl-L-methionine transport via diffusion (extracellular to periplasm), encoded by SBO_0247 or SBO_2220 or SBO_1689 or SBO_2092.
- D-Mannitol [extracellular] <=> D-Mannitol [periplasm]. Mannitol transport via diffusion (extracellular to periplasm), encoded by SBO_0247 or SBO_2220 or SBO_1689 or SBO_2092.
- Mn2+ [extracellular] <=> Mn2+ [periplasm]. Manganese (Mn+2) transport via diffusion (extracellular to periplasm), encoded by SBO_0247 or SBO_2220 or SBO_1689 or SBO_2092.
- Molybdate [extracellular] <=> Molybdate [periplasm]. Molybdate transport via diffusion (extracellular to periplasm), encoded by SBO_0247 or SBO_2220 or SBO_1689 or SBO_2092.
- methanesulfonate [extracellular] <=> methanesulfonate [periplasm]. Methanesulfonate transport via diffusion (extracellular to periplasm), encoded by SBO_0247 or SBO_2220 or SBO_1689 or SBO_2092.
- Nitrous oxide [extracellular] <=> Nitrous oxide [periplasm]. Nitrious oxide transport via diffusion (extracellular to periplasm), encoded by SBO_0247 or SBO_2220 or SBO_1689 or SBO_2092.
- Nicotinate [extracellular] <=> Nicotinate [periplasm]. Nicotinic acid transport via diffusion (extracellular to periplasm), encoded by SBO_0247 or SBO_2220 or SBO_1689 or SBO_2092.
- Sodium [extracellular] <=> Sodium [periplasm]. Sodium transport via diffusion (extracellular to periplasm), encoded by SBO_0247 or SBO_2220 or SBO_1689 or SBO_2092.
- Ammonium [extracellular] <=> Ammonium [periplasm]. Ammonia transport via diffusion (extracellular to periplasm), encoded by SBO_0247 or SBO_2220 or SBO_1689 or SBO_2092.
- nickel [extracellular] <=> nickel [periplasm]. Nickel transport via diffusion (extracellular to periplasm), encoded by SBO_0247 or SBO_2220 or SBO_1689 or SBO_2092.
- NMN [extracellular] <=> NMN [periplasm]. NMN transport via diffusion (extracellular to periplasm), encoded by SBO_0247 or SBO_2220 or SBO_1689 or SBO_2092.
- Nitrite [extracellular] <=> Nitrite [periplasm]. Nitrite transport via diffusion (extracellular to periplasm), encoded by SBO_0247 or SBO_2220 or SBO_1689 or SBO_2092.
- Nitrate [extracellular] <=> Nitrate [periplasm]. Nitrate transport via diffusion (extracellular to periplasm), encoded by SBO_1689 or SBO_0247 or SBO_2220 or SBO_2092.
- Nitric oxide [extracellular] <=> Nitric oxide [periplasm]. Nitric oxide transport via diffusion (extracellular to periplasm), encoded by SBO_0247 or SBO_2220 or SBO_1689 or SBO_2092.
- Superoxide anion [extracellular] <=> Superoxide anion [periplasm]. Superoxide anion transport via diffusion (extracellular to periplasm), encoded by SBO_1689 or SBO_2092 or SBO_0247 or SBO_2220.
- O2 [extracellular] <=> O2 [periplasm]. Oxygen transport via diffusion (extracellular to periplasm), encoded by SBO_0247 or SBO_2220 or SBO_1689 or SBO_2092.
- octanoate (n-C8:0) [extracellular] <=> octanoate (n-C8:0) [periplasm]. Octanoate transport via diffusion (extracellular to periplasm), encoded by SBO_0247 or SBO_2220 or SBO_1689 or SBO_2092.
- Ornithine [extracellular] <=> Ornithine [periplasm]. Ornithine transport via diffusion (extracellular to periplasm), encoded by SBO_0247 or SBO_2220 or SBO_1689 or SBO_2092.
- Orotate [extracellular] <=> Orotate [periplasm]. Orotate transport via diffusion (extracellular to periplasm), encoded by SBO_2092 or SBO_1689 or SBO_2220 or SBO_0247.
- Phenylacetaldehyde [extracellular] <=> Phenylacetaldehyde [periplasm]. Phenethylacetaldehyde transport via diffusion (extracellular to periplasm), encoded by SBO_0247 or SBO_2220 or SBO_1689 or SBO_2092.
- Phenethylamine [extracellular] <=> Phenethylamine [periplasm]. Phenethylamine transport via diffusion (extracellular to periplasm), encoded by SBO_0247 or SBO_2220 or SBO_1689 or SBO_2092.
- L-Phenylalanine [extracellular] <=> L-Phenylalanine [periplasm]. L-phenylalanine transport via diffusion (extracellular to periplasm), encoded by SBO_0247 or SBO_2220 or SBO_1689 or SBO_2092.
- Phosphate [extracellular] <=> Phosphate [periplasm]. Phosphate transport via diffusion (extracellular to periplasm), encoded by SBO_0247 or SBO_2220 or SBO_1689 or SBO_2092.
- (R)-Pantothenate [extracellular] <=> (R)-Pantothenate [periplasm]. Pantothenate transport via diffusion (extracellular to periplasm), encoded by SBO_0247 or SBO_2220 or SBO_1689 or SBO_2092.
- Propanal [extracellular] <=> Propanal [periplasm]. Propanal transport via diffusion (extracellular to periplasm), encoded by SBO_0247 or SBO_2220 or SBO_1689 or SBO_2092.
- Propionate (n-C3:0) [extracellular] <=> Propionate (n-C3:0) [periplasm]. Propionate transport via diffusion, encoded by SBO_1689 or SBO_2220 or SBO_2092 or SBO_0247.
- Phenylpropanoate [extracellular] <=> Phenylpropanoate [periplasm]. 3-phenylpropionate transport via diffusion (extracellular to periplasm), encoded by SBO_0247 or SBO_2220 or SBO_1689 or SBO_2092.
- Phosphonate [extracellular] <=> Phosphonate [periplasm]. Phosphonate transport via diffusion (extracellular to periplasm), encoded by SBO_0247 or SBO_2220 or SBO_1689 or SBO_2092.
- L-Prolinylglycine [extracellular] <=> L-Prolinylglycine [periplasm]. L-Prolinylglycine transport via diffusion (extracellular to periplasm), encoded by SBO_0247 or SBO_2220 or SBO_1689 or SBO_2092.
- L-Proline [extracellular] <=> L-Proline [periplasm]. L-proline transport via diffusion (extracellular to periplasm), encoded by SBO_1689 or SBO_2092 or SBO_0247 or SBO_2220.
- psicoselysine [extracellular] <=> psicoselysine [periplasm]. Psicoselysine transporter via diffusion (extracellular), encoded by SBO_2092 or SBO_1689 or SBO_0247 or SBO_2220.
- O-Phospho-L-serine [extracellular] <=> O-Phospho-L-serine [periplasm]. Phospho-L-serine transport via diffusion (extracellular to periplasm), encoded by SBO_0247 or SBO_2220 or SBO_1689 or SBO_2092.
- Putrescine [extracellular] <=> Putrescine [periplasm]. Putrescine transport via diffusion (extracellular to periplasm), encoded by SBO_0247 or SBO_2220 or SBO_1689 or SBO_2092.
- Pyridoxamine [extracellular] <=> Pyridoxamine [periplasm]. Pyridoxamine transport via diffusion (extracellular), encoded by SBO_2092 or SBO_2220 or SBO_1689 or SBO_0247.
- Pyridoxine [extracellular] <=> Pyridoxine [periplasm]. Pyridoxine transport via diffusion (extracellular), encoded by SBO_2092 or SBO_2220 or SBO_1689 or SBO_0247.
- Pyridoxal [extracellular] <=> Pyridoxal [periplasm]. Pyridoxal transport via diffusion (extracellular), encoded by SBO_2092 or SBO_2220 or SBO_1689 or SBO_0247.
- Pyruvate [extracellular] <=> Pyruvate [periplasm]. Pyruvate transport via diffusion (extracellular to periplasm), encoded by SBO_0247 or SBO_2220 or SBO_1689 or SBO_2092.
- Quinate [extracellular] <=> Quinate [periplasm]. Quinate transport via diffusion (extracellular to periplasm), encoded by SBO_2092 or SBO_1689 or SBO_0247 or SBO_2220.
- alpha-D-Ribose 5-phosphate [extracellular] <=> alpha-D-Ribose 5-phosphate [periplasm]. Ribose 5-phosphate transport via diffusion (extracellular to periplasm), encoded by SBO_0247 or SBO_2220 or SBO_1689 or SBO_2092.
- D-Ribose [extracellular] <=> D-Ribose [periplasm]. Ribose transport via diffusion (extracellular to periplasm), encoded by SBO_0247 or SBO_2220 or SBO_1689 or SBO_2092.
- L-Rhamnose [extracellular] <=> L-Rhamnose [periplasm]. L-rhamnose transport via diffusion (extracellular to periplasm), encoded by SBO_2092 or SBO_0247 or SBO_2220 or SBO_1689.
- D-Sorbitol [extracellular] <=> D-Sorbitol [periplasm]. D-sorbitol transport via diffusion (extracellular to periplasm), encoded by SBO_0247 or SBO_2220 or SBO_1689 or SBO_2092.
- Selenate [extracellular] <=> Selenate [periplasm]. Selenate transport via diffusion (extracellular to periplasm), encoded by SBO_1689 or SBO_2220 or SBO_2092 or SBO_0247.
- L-Serine [extracellular] <=> L-Serine [periplasm]. L-serine transport via diffusion (extracellular to periplasm), encoded by SBO_0247 or SBO_2220 or SBO_1689 or SBO_2092.
- Shikimate [extracellular] <=> Shikimate [periplasm]. Shikimate transport via diffusion (extracellular to periplasm), encoded by SBO_0247 or SBO_2220 or SBO_1689 or SBO_2092.
- selenite [extracellular] <=> selenite [periplasm]. Selenite transport via diffusion (extracellular to periplasm), encoded by SBO_1689 or SBO_2220 or SBO_2092 or SBO_0247.
- sulfur dioxide [extracellular] <=> sulfur dioxide [periplasm]. SO2 transport via diffusion (extracellular to periplasm), encoded by SBO_0247 or SBO_2220 or SBO_1689 or SBO_2092.
- Sulfite [extracellular] <=> Sulfite [periplasm]. Sulfite transport via diffusion (extracellular to periplasm), encoded by SBO_0247 or SBO_2220 or SBO_1689 or SBO_2092.
- Sulfate [extracellular] <=> Sulfate [periplasm]. Sulfate transport via diffusion (extracellular to periplasm), encoded by SBO_0247 or SBO_2220 or SBO_1689 or SBO_2092.
- Spermidine [extracellular] <=> Spermidine [periplasm]. Spermidine transport via diffusion (extracellular to periplasm), encoded by SBO_0247 or SBO_2220 or SBO_1689 or SBO_2092.
- Succinate [extracellular] <=> Succinate [periplasm]. Succinate transport via diffusion (extracellular to periplasm), encoded by SBO_0247 or SBO_2220 or SBO_1689 or SBO_2092.
- Sucrose [extracellular] <=> Sucrose [periplasm]. Sucrose transport transport via diffusion (extracellular to periplasm), encoded by SBO_0247 or SBO_2220 or SBO_1689 or SBO_2092.
- sulfoacetate [extracellular] <=> sulfoacetate [periplasm]. Sulfoaceate transport via diffusion (extracellular to periplasm), encoded by SBO_1689 or SBO_2092 or SBO_0247 or SBO_2220.
- trimethylamine [extracellular] <=> trimethylamine [periplasm]. Trimethylamine transport via diffusion (extracellular to periplasm), encoded by SBO_0247 or SBO_2220 or SBO_1689 or SBO_2092.
- D-tartrate [extracellular] <=> D-tartrate [periplasm]. D-tartrate transport via diffusion (extracellular to periplasm), encoded by SBO_1689 or SBO_2092 or SBO_0247 or SBO_2220.
- L-tartrate [extracellular] <=> L-tartrate [periplasm]. Tartrate transport via diffusion (extracellular to periplasm), encoded by SBO_0247 or SBO_2220 or SBO_1689 or SBO_2092.
- Taurine [extracellular] <=> Taurine [periplasm]. Taurine transport via diffusion (extracellular to periplasm), encoded by SBO_0247 or SBO_2220 or SBO_1689 or SBO_2092.
- Thiocyanate [extracellular] <=> Thiocyanate [periplasm]. Thiocyanate transport via diffusion (extracellular to periplasm), encoded by SBO_0247 or SBO_2220 or SBO_1689 or SBO_2092.
- Thymidine [extracellular] <=> Thymidine [periplasm]. Thymidine transport via diffusion (extracellular to periplasm), encoded by SBO_0247 or SBO_2220 or SBO_1689 or SBO_2092.
- Thiamin [extracellular] <=> Thiamin [periplasm]. Thiamine transport via diffusion (extracellular to periplasm), encoded by SBO_0247 or SBO_2220 or SBO_1689 or SBO_2092.
- L-Threonine O-3-phosphate [extracellular] <=> L-Threonine O-3-phosphate [periplasm]. Phospho-L-threonine transport via diffusion (extracellular to periplasm), encoded by SBO_0247 or SBO_2220 or SBO_1689 or SBO_2092.
- L-Threonine [extracellular] <=> L-Threonine [periplasm]. L-threonine transport via diffusion (extracellular to periplasm), encoded by SBO_0247 or SBO_2220 or SBO_1689 or SBO_2092.
- Thymine [extracellular] <=> Thymine [periplasm]. Thymine transport via diffusion (extracellular to periplasm), encoded by SBO_2220 or SBO_1689 or SBO_2092 or SBO_0247.
- Trimethylamine N-oxide [extracellular] <=> Trimethylamine N-oxide [periplasm]. Trimethylamine N-oxide transport via diffusion (extracellular to periplasm), encoded by SBO_0247 or SBO_2220 or SBO_1689 or SBO_2092.
- Trehalose [extracellular] <=> Trehalose [periplasm]. Trehalose transport via diffusion (extracellular to periplasm), encoded by SBO_0247 or SBO_2220 or SBO_1689 or SBO_2092.
- L-Tryptophan [extracellular] <=> L-Tryptophan [periplasm]. L-tryptophan transport via diffusion (extracellular to periplasm), encoded by SBO_0247 or SBO_2220 or SBO_1689 or SBO_2092.
- Thiosulfate [extracellular] <=> Thiosulfate [periplasm]. Thiosulfate transport via diffusion (extracellular to periplasm), encoded by SBO_0247 or SBO_2220 or SBO_1689 or SBO_2092.
- tetracycline [extracellular] <=> tetracycline [periplasm]. Tetracycline transport via diffusion (extracellular to periplasm), encoded by SBO_1689 or SBO_2092 or SBO_2220 or SBO_0247.
- tungstate [extracellular] <=> tungstate [periplasm]. Tungstate transport via diffusion (extracellular to periplasm), encoded by SBO_2092 or SBO_1689 or SBO_0247 or SBO_2220.
- Tyramine [extracellular] <=> Tyramine [periplasm]. Tyramine transport via diffusion (extracellular to periplasm), encoded by SBO_0247 or SBO_2220 or SBO_1689 or SBO_2092.
- Phosphotyrosine [extracellular] <=> Phosphotyrosine [periplasm]. Phopho-L-tyrosine transport via diffusion (extracellular to periplasm), encoded by SBO_2092 or SBO_0247 or SBO_2220 or SBO_1689.
- L-Tyrosine [extracellular] <=> L-Tyrosine [periplasm]. L-tyrosine transport via diffusion (extracellular to periplasm), encoded by SBO_0247 or SBO_2220 or SBO_1689 or SBO_2092.
- UDP-N-acetyl-D-glucosamine [extracellular] <=> UDP-N-acetyl-D-glucosamine [periplasm]. UDP-N-acetyl-D-glucosamine transport via diffusion (extracellular to periplasm), encoded by SBO_0247 or SBO_2220 or SBO_1689 or SBO_2092.
- UDP-N-acetyl-D-galactosamine [extracellular] <=> UDP-N-acetyl-D-galactosamine [periplasm]. UDP-N-acetyl-D-galactosamine transport via diffusion (extracellular to periplasm), encoded by SBO_0247 or SBO_2220 or SBO_1689 or SBO_2092.
- UDPgalactose [extracellular] <=> UDPgalactose [periplasm]. UDPgalactose transport via diffusion (extracellular to periplasm), encoded by SBO_0247 or SBO_2220 or SBO_1689 or SBO_2092.
- UDP-D-glucuronate [extracellular] <=> UDP-D-glucuronate [periplasm]. UDP-D-glucuronate transport via diffusion (extracellular to periplasm), encoded by SBO_0247 or SBO_2220 or SBO_1689 or SBO_2092.
- UDPglucose [extracellular] <=> UDPglucose [periplasm]. UDPglucose transport via diffusion (extracellular to periplasm), encoded by SBO_0247 or SBO_2220 or SBO_1689 or SBO_2092.
- UMP [extracellular] <=> UMP [periplasm]. UMP transport via diffusion (extracellular to periplasm), encoded by SBO_2220 or SBO_1689 or SBO_2092 or SBO_0247.
- Uracil [extracellular] <=> Uracil [periplasm]. Uracil transport via diffusion (extracellular to periplasm), encoded by SBO_0247 or SBO_2220 or SBO_1689 or SBO_2092.
- Urea [extracellular] <=> Urea [periplasm]. Urea transport via diffusion (extracellular to periplasm), encoded by SBO_0247 or SBO_2220 or SBO_1689 or SBO_2092.
- L-Valine [extracellular] <=> L-Valine [periplasm]. L-valine transport via diffusion (extracellular to periplasm), encoded by SBO_0247 or SBO_2220 or SBO_1689 or SBO_2092.
- Xanthine [extracellular] <=> Xanthine [periplasm]. Xanthine transport via diffusion (extracellular to periplasm), encoded by SBO_0247 or SBO_2220 or SBO_1689 or SBO_2092.
- Xanthosine 5'-phosphate [extracellular] <=> Xanthosine 5'-phosphate [periplasm]. XMP transport via diffusion (extracellular to periplasm), encoded by SBO_0247 or SBO_2220 or SBO_1689 or SBO_2092.
- Xanthosine [extracellular] <=> Xanthosine [periplasm]. Xanthosine transport via diffusion (extracellular to periplasm), encoded by SBO_0247 or SBO_2220 or SBO_1689 or SBO_2092.
- L-Xylulose [extracellular] <=> L-Xylulose [periplasm]. L-xylulose transport via diffusion (extracellular to periplasm), encoded by SBO_0247 or SBO_2220 or SBO_1689 or SBO_2092.
- D-Xylose [extracellular] <=> D-Xylose [periplasm]. D-xylose transport via diffusion (extracellular to periplasm), encoded by SBO_0247 or SBO_2220 or SBO_1689 or SBO_2092.
- Zinc [extracellular] <=> Zinc [periplasm]. Zinc (Zn+2) transport via diffusion (extracellular to periplasm), encoded by SBO_0247 or SBO_2220 or SBO_1689 or SBO_2092.
- D-Arabinose [extracellular] <=> D-Arabinose [periplasm]. D-arabinose transport via diffusion (extracellular to periplasm), encoded by SBO_0247 or SBO_2220 or SBO_1689 or SBO_2092.